One subsystem of Stanieria-Cyanosphaera (paromita98/RECONSTRUCTION-OF-GENOME-SCALE-METABOLIC-MODEL), a genome-scale metabolic model of Stanieria cyanosphaera: 21 reactions.

reaction | equation | compartment | EC | gene rule | PMID
Succinyl-CoA:acetyl-CoA C-acyltransferase | CoA + 3-Oxoadipyl-CoA => Acetyl-CoA + Succinyl-CoA | cytosol | 2.3.1.9, 2.3.1.16 | - | -
(S)-3-Hydroxybutanoyl-CoA:NAD+ oxidoreductase | NAD + (S)-3-Hydroxybutyryl-CoA <=> H+ + NADH + Acetoacetyl-CoA | cytosol | 1.1.1.35 | - | -
3-Hydroxypropionyl-CoA hydro-lyase | 3-Hydroxypropanoyl-CoA <=> H2O + Acrylyl-CoA | cytosol | 4.2.1.116 | - | -
(S)-3-Hydroxyhexadecanoyl-CoA:NAD+ oxidoreductase | NAD + (S)-3-Hydroxyhexadecanoyl-CoA <=> H+ + NADH + 3-Oxopalmitoyl-CoA | cytosol | 1.1.1.35 | - | -
(S)-3-Hydroxydodecanoyl-CoA:NAD+ oxidoreductase | NAD + (S)-3-Hydroxydodecanoyl-CoA <=> H+ + NADH + 3-Oxododecanoyl-CoA | cytosol | 1.1.1.35 | - | -
(S)-Hydroxydecanoyl-CoA:NAD+ oxidoreductase | NAD + (S)-Hydroxydecanoyl-CoA <=> H+ + NADH + 3-Oxodecanoyl-CoA | cytosol | 1.1.1.35 | - | -
(S)-Hydroxyoctanoyl-CoA:NAD+ oxidoreductase | NAD + (S)-Hydroxyoctanoyl-CoA <=> H+ + NADH + 3-Oxooctanoyl-CoA | cytosol | 1.1.1.35 | - | -
(S)-Hydroxyhexanoyl-CoA:NAD+ oxidoreductase | NAD + (S)-Hydroxyhexanoyl-CoA <=> H+ + NADH + 3-Oxohexanoyl-CoA | cytosol | 1.1.1.35 | - | -
3alpha,7alpha,24-trihydroxy-5beta-cholestanoyl-CoA:NAD+ oxidoreductase | NAD + 3alpha,7alpha,24-Trihydroxy-5beta-cholestanoyl-CoA <=> H+ + NADH + 3alpha,7alpha-Dihydroxy-5beta-24-oxocholestanoyl-CoA | cytosol | 1.1.1.35 | - | -
3alpha,7alpha,12alpha,24-tetrahydroxy-5beta-cholestanoyl-CoA:NAD+ oxidoreductase | NAD + 3alpha,7alpha,12alpha,24-Tetrahydroxy-5beta-cholestanoyl-CoA <=> H+ + NADH + 3alpha,7alpha,12alpha-Trihydroxy-5beta-24-oxocholestanoyl-CoA | cytosol | 1.1.1.35 | - | -
3alpha,7alpha,12alpha,24-tetrahydroxy-5beta-cholestanoyl-CoA:NAD+ oxidoreductase | NAD + (24R,25R)-3alpha,7alpha,12alpha,24-Tetrahydroxy-5beta-cholestan-26- oyl-CoA <=> H+ + NADH + 3alpha,7alpha,12alpha-Trihydroxy-5beta-24-oxocholestanoyl-CoA | cytosol | 1.1.1.35 | - | -
(3S)-3-Hydroxyacyl-CoA:NAD+ oxidoreductase | NAD + (Hydroxymethylphenyl)succinyl-CoA <=> H+ + NADH + Benzoylsuccinyl-CoA | cytosol | 1.1.1.35 | - | -
(S)-3-hydroxyacyl-CoA:NAD+ oxidoreductase | H+ + NADH + 3-Oxoadipyl-CoA => NAD + (3S)-3-Hydroxyadipyl-CoA | cytosol | 1.1.1.35 | - | -
(3S)-3-Hydroxyacyl-CoA:NAD+ oxidoreductase | NAD + (S)-3-Hydroxyacyl-CoA <=> H+ + NADH + 3-Oxoacyl-CoA | cytosol | 1.1.1.35 | - | -
(S)-3-Hydroxytetradecanoyl-CoA:NAD+ oxidoreductase | H+ + NADH + 3-Oxotetradecanoyl-CoA => NAD + (S)-3-Hydroxytetradecanoyl-CoA | cytosol | 1.1.1.35 | - | -
rxn07680 | NAD + 3-Hydroxy-OPC8-CoA <=> H+ + NADH + 3-Oxo-OPC8-CoA | cytosol | 1.1.1.35 | - | -
rxn07684 | NAD + 3-Hydroxy-OPC6-CoA <=> H+ + NADH + 3-Oxo-OPC6-CoA | cytosol | 1.1.1.35 | - | -
rxn07688 | NAD + 3-Hydroxy-OPC4-CoA <=> H+ + NADH + 3-Oxo-OPC4-CoA | cytosol | 1.1.1.35 | - | -
3-hydroxy-5-methylhex-4-enoyl-CoA:NAD+ oxidoreductase | NAD + 3-Hydroxy-5-methylhex-4-enoyl-CoA <=> H+ + NADH + 5-Methyl-3-oxo-4-hexenoyl-CoA | cytosol | 1.1.1.35 | - | -
3-hydroxyacyl-CoA dehydrogenase (3-oxooctadecanoyl-CoA) | NAD + (S)-3-Hydroxyoctadecanoyl-CoA => H+ + NADH + 3-Oxostearoyl-CoA | cytosol | 1.1.1.35 | - | -
3-Hydroxy-2-methylpropanoate:NAD+ oxidoreductase | NAD + (2R)-3-hydroxy-2-methylpropanoate <=> H+ + NADH + (2S)-2-methyl-3-oxopropanoate | cytosol | 1.1.1.31 | - | -

Subsystem: benzoyl-CoA degradation I (aerobic)